Citric acid cycle in an organism or community that the file does not name
Subsystem of Tepidimicrobiaceae_MAG_02_testmultiplegenomes (TheMEMOLab/SalmonMicrobialGenomeAtlas_SMGA), a genome-scale metabolic model of an organism or community that the file does not name. It holds 6 reactions and 13 genes.

1. fumarate reductase
   Fumarate + Menaquinol 8 -> Menaquinone 8 + Succinate  (cytosol)

2. fumarate reductase, EC 1.3.99.1
   2-Demethylmenaquinol 8 + Fumarate -> 2-Demethylmenaquinone 8 + Succinate  (cytosol)

3. fumarate reductase
   Fumarate + Ubiquinol-8 -> Ubiquinone-8 + Succinate  (cytosol)

4. 2-oxoglutarate synthase (rev)
   CO2 + Reduced ferredoxin + Succinyl-CoA <-> 2-Oxoglutarate + CoA + Oxidized ferredoxin + H+  (cytosol)
   Genes: (Tepidimicrobiaceae_MAG_02__testmultiplegenomes.RAST.CDS.2112 or Tepidimicrobiaceae_MAG_02__testmultiplegenomes.RAST.CDS.845 or Tepidimicrobiaceae_MAG_02__testmultiplegenomes.RAST.CDS.2026 or Tepidimicrobiaceae_MAG_02__testmultiplegenomes.RAST.CDS.17) or (Tepidimicrobiaceae_MAG_02__testmultiplegenomes.RAST.CDS.2114 or Tepidimicrobiaceae_MAG_02__testmultiplegenomes.RAST.CDS.847 or Tepidimicrobiaceae_MAG_02__testmultiplegenomes.RAST.CDS.2026 or Tepidimicrobiaceae_MAG_02__testmultiplegenomes.RAST.CDS.17) or (Tepidimicrobiaceae_MAG_02__testmultiplegenomes.RAST.CDS.848 or Tepidimicrobiaceae_MAG_02__testmultiplegenomes.RAST.CDS.2115) or (Tepidimicrobiaceae_MAG_02__testmultiplegenomes.RAST.CDS.846 or Tepidimicrobiaceae_MAG_02__testmultiplegenomes.RAST.CDS.1325 or Tepidimicrobiaceae_MAG_02__testmultiplegenomes.RAST.CDS.2113)

5. pyruvate carboxylase, EC 6.4.1.1
   ATP + Bicarbonate + Pyruvate -> ADP + H+ + Oxaloacetate + phosphate  (cytosol)
   Genes: Tepidimicrobiaceae_MAG_02__testmultiplegenomes.RAST.CDS.2116

6. phosphoenolpyruvate carboxykinase
   ATP + Oxaloacetate <-> ADP + CO2 + Phosphoenolpyruvate  (cytosol)
   Genes: Tepidimicrobiaceae_MAG_02__testmultiplegenomes.RAST.CDS.2012

Genes: Tepidimicrobiaceae_MAG_02__testmultiplegenomes.RAST.CDS.2112, Tepidimicrobiaceae_MAG_02__testmultiplegenomes.RAST.CDS.845, Tepidimicrobiaceae_MAG_02__testmultiplegenomes.RAST.CDS.2026, Tepidimicrobiaceae_MAG_02__testmultiplegenomes.RAST.CDS.17, Tepidimicrobiaceae_MAG_02__testmultiplegenomes.RAST.CDS.2114, Tepidimicrobiaceae_MAG_02__testmultiplegenomes.RAST.CDS.847, Tepidimicrobiaceae_MAG_02__testmultiplegenomes.RAST.CDS.848, Tepidimicrobiaceae_MAG_02__testmultiplegenomes.RAST.CDS.2115, Tepidimicrobiaceae_MAG_02__testmultiplegenomes.RAST.CDS.846, Tepidimicrobiaceae_MAG_02__testmultiplegenomes.RAST.CDS.1325, Tepidimicrobiaceae_MAG_02__testmultiplegenomes.RAST.CDS.2113, Tepidimicrobiaceae_MAG_02__testmultiplegenomes.RAST.CDS.2116, Tepidimicrobiaceae_MAG_02__testmultiplegenomes.RAST.CDS.2012